Murein Biosynthesis in an organism or community that the file does not name
Subsystem of DSM27147_S345.asm1 (Gibbons-Lab/2023_cdiff_venturelli), a genome-scale metabolic model of an organism or community that the file does not name. It holds 12 reactions and 7 genes.
The model file names no subsystems; reactions are grouped by the subsystem or pathway that their identifiers have in BiGG, VMH, KEGG or MetaCyc, so a group may be only a fragment of its pathway.

- H2O + Two linked disacharide pentapeptide and tripeptide murein units (uncrosslinked, middle of chain) -> D-Alanine + Two linked disacharide tetrapeptide and tripeptide murein units (uncrosslinked, middle of chain) in the periplasm. Murein D,D-carboxypeptidase (murein5p3p) (periplasm) (EC 3.4.16.4), encoded by DSM27147_S345_k141_175_37.
- H2O + Two linked disacharide tetrapeptide and tripeptide murein units (uncrosslinked, middle of chain) -> D-Alanine + Two linked disacharide tripeptide murein units (uncrosslinked, middle of chain) in the periplasm. Murein L,D-carboxypeptidase (murein4p3p) (periplasm) (EC 3.4.17.13), no gene assigned.
- 2 Undecaprenyl-diphospho-N-acetylmuramoyl-(N-acetylglucosamine)-L-ala-D-glu-meso-2,6-diaminopimeloyl-D-ala-D-ala [cytosol] -> 2 H+ [cytosol] + Two linked disacharide pentapeptide murein units (uncrosslinked, middle of chain) [periplasm] + 2 Undecaprenyl diphosphate [cytosol]. Murein polymerizing transglycosylase, encoded by DSM27147_S345_k141_148_17 or DSM27147_S345_k141_159_64 or DSM27147_S345_k141_290_6 or (DSM27147_S345_k141_148_17 and DSM27147_S345_k141_290_6) or (DSM27147_S345_k141_159_68 and DSM27147_S345_k141_290_6) or (DSM27147_S345_k141_242_84 and DSM27147_S345_k141_290_6) or (DSM27147_S345_k141_148_17 and DSM27147_S345_k141_159_68 and DSM27147_S345_k141_290_6).
- Two linked disacharide pentapeptide murein units (uncrosslinked, middle of chain) -> D-Alanine + Two disacharide linked murein units, pentapeptide crosslinked tetrapeptide (A2pm->D-ala) (middle of chain) in the periplasm. Murein crosslinking transpeptidase 1A:(A2pm->D-ala) (periplasm), encoded by DSM27147_S345_k141_148_17 or DSM27147_S345_k141_242_6.
- H2O + Two disacharide linked murein units, pentapeptide crosslinked tetrapeptide (A2pm->D-ala) (middle of chain) -> D-Alanine + Two disacharide linked murein units, tetrapeptide corsslinked tetrapeptide (A2pm->D-ala) (middle of chain) in the periplasm. Murein D,D-carboxypeptidase (murein5px4p) (periplasm) (EC 3.4.16.4), encoded by DSM27147_S345_k141_175_37.
- Two linked disacharide pentapeptide murein units (uncrosslinked, middle of chain) -> D-Alanyl-D-alanine + Two disacharide linked murein units, pentapeptide corsslinked tripeptide (A2pm->A2pm) (middle of chain) in the periplasm. Murein crosslinking transpeptidase 1B:(A2pm->A2pm) (periplasm), encoded by DSM27147_S345_k141_148_17 or DSM27147_S345_k141_242_6.
- H2O + Two linked disacharide pentapeptide murein units (uncrosslinked, middle of chain) -> D-Alanine + Two linked disacharide pentapeptide and tetrapeptide murein units (uncrosslinked, middle of chain) in the periplasm. Murein D,D-carboxypeptidase (murein5p5p) (periplasm) (EC 3.4.16.4), encoded by DSM27147_S345_k141_175_37.
- H2O + Two linked disacharide pentapeptide and tetrapeptide murein units (uncrosslinked, middle of chain) -> D-Alanine + Two linked disacharide tetrapeptide murein units (uncrosslinked, middle of chain) in the periplasm. Murein D,D-carboxypeptidase (murein5p4p) (periplasm) (EC 3.4.16.4), encoded by DSM27147_S345_k141_175_37.
- H2O + Two linked disacharide tetrapeptide murein units (uncrosslinked, middle of chain) -> D-Alanine + Two linked disacharide tetrapeptide and tripeptide murein units (uncrosslinked, middle of chain) in the periplasm. Murein L,D-carboxypeptidase (murein4p4p) (periplasm) (EC 3.4.17.13), no gene assigned.
- Two linked disacharide pentapeptide murein units (uncrosslinked, middle of chain) [periplasm] + Undecaprenyl-diphospho-N-acetylmuramoyl-(N-acetylglucosamine)-L-ala-D-glu-meso-2,6-diaminopimeloyl-D-ala-D-ala [cytosol] -> H+ [cytosol] + Three linked disacharide pentapeptide murein units (uncrosslinked, middle of chain) [periplasm] + Undecaprenyl diphosphate [cytosol]. Murein polymerizing transglycosylase 2 (three linked units), encoded by DSM27147_S345_k141_148_17 or DSM27147_S345_k141_290_6 or (DSM27147_S345_k141_148_17 and DSM27147_S345_k141_290_6) or (DSM27147_S345_k141_159_68 and DSM27147_S345_k141_290_6) or (DSM27147_S345_k141_242_84 and DSM27147_S345_k141_290_6) or (DSM27147_S345_k141_148_17 and DSM27147_S345_k141_159_68 and DSM27147_S345_k141_290_6).
- Three linked disacharide pentapeptide murein units (uncrosslinked, middle of chain) -> 2 D-Alanine + Three disacharide linked murein units (pentapeptide crosslinked tetrapeptide (A2pm->D-ala) tetrapeptide corsslinked tetrapeptide (A2pm->D-ala)) (middle of chain) in the periplasm. Murein crosslinking transpeptidase 1A:(A2pm->D-ala) (periplasm), encoded by DSM27147_S345_k141_148_17 or DSM27147_S345_k141_242_6.
- H2O + Three disacharide linked murein units (pentapeptide crosslinked tetrapeptide (A2pm->D-ala) tetrapeptide corsslinked tetrapeptide (A2pm->D-ala)) (middle of chain) -> D-Alanine + Three disacharide linked murein units (tetrapeptide crosslinked tetrapeptide (A2pm->D-ala) & tetrapeptide corsslinked tetrapeptide (A2pm->D-ala)) (middle of chain) in the periplasm. Murein D,D-carboxypeptidase (murein5px4px4p) (periplasm) (EC 3.4.16.4), encoded by DSM27147_S345_k141_175_37.